Cardiolipin Biosynthesis CL(a-13:0/15:0/i-19:0/21:0) (SMP0311394)

Organism: Mus musculus
Category: Metabolite Pathway / Metabolic

Summary:
Cardiolipin (CL) is an important component of the inner mitochondrial membrane where it constitutes about 20% of the total lipid composition. It is essential for the optimal function of numerous enzymes that are involved in mitochondrial energy metabolism (Wikipedia). Cardiolipin biosynthesis occurs mainly in the mitochondria, but there also exists an alternative synthesis route for CDP-diacylglycerol that takes place in the endoplasmic reticulum. This second route may supplement this pathway. All membrane-localized enzymes are coloured dark green in the image. First, dihydroxyacetone phosphate (or glycerone phosphate) from glycolysis is used by the cytosolic enzyme glycerol-3-phosphate dehydrogenase [NAD(+)] to synthesize sn-glycerol 3-phosphate. Second, the mitochondrial outer membrane enzyme glycerol-3-phosphate acyltransferase esterifies an acyl-group to the sn-1 position of sn-glycerol 3-phosphate to form 1-acyl-sn-glycerol 3-phosphate (lysophosphatidic acid or LPA). Third, the enzyme 1-acyl-sn-glycerol-3-phosphate acyltransferase converts LPA into phosphatidic acid (PA or 1,2-diacyl-sn-glycerol 3-phosphate) by esterifying an acyl-group to the sn-2 position of the glycerol backbone. PA is then transferred to the inner mitochondrial membrane to continue cardiolipin synthesis. Fourth, magnesium-dependent phosphatidate cytidylyltransferase catalyzes the conversion of PA into CDP-diacylglycerol. Fifth, CDP-diacylglycerol--glycerol-3-phosphate 3-phosphatidyltransferase synthesizes phosphatidylglycerophosphate (PGP). Sixth, phosphatidylglycerophosphatase and protein-tyrosine phosphatase dephosphorylates PGP to form phosphatidylglycerol (PG). Last, cardiolipin synthase catalyzes the synthesis of cardiolipin by transferring a phosphatidyl group from a second CDP-diacylglycerol to PG. It requires a divalent metal cation cofactor.

References:
PMID 3027100, PMID 3755721, PMID 3015943, PMID 1721057, PMID 16682971, PMID 16141072